AGORA2 Salmonella enterica subsp enterica serovar Typhi str CT18: Butanoate metabolism
Organism: Salmonella enterica subsp enterica serovar Typhi str CT18
5 reactions and 5 genes.

- (S)-3-hydroxybutanoyl-CoA(4-) ⇌ (R)-3-hydroxybutanoyl-CoA(4-) in the cytosol. (S)-3-Hydroxybutanoyl-coa[c] 3-epimerase (EC 5.1.2.3), encoded by (STY3577 or STY2620) or (STY2620 or STY3577). MetaNetX MNXR6494.
- Flavin adenine dinucleotide oxidized + glutaryl-CoA(5-) + proton → crotonoyl-CoA(4-) + Carbon dioxide + Flavin adenine dinucleotide reduced in the cytosol. glutaryl-CoA dehydrogenase (EC 1.3.8.6), no gene assigned. MetaNetX MNXR83034.
- crotonoyl-CoA(4-) + proton + Nicotinamide adenine dinucleotide - reduced ⇌ Butanoyl-CoA + Nicotinamide adenine dinucleotide in the cytosol. acyl-CoA dehydrogenase (butanoyl-CoA) (EC 1.3.8.1), encoded by STY0354. MetaNetX MNXR410.
- Water + Nicotinamide adenine dinucleotide + Succinic semialdehyde ⇌ 2 proton + Nicotinamide adenine dinucleotide - reduced + Succinate in the cytosol. succinate-semialdehyde dehydrogenase (NAD), reversible (EC 1.2.1.16, 1.2.1.24), encoded by STY1536. MetaNetX MNXR4909.
- Water + Nicotinamide adenine dinucleotide phosphate + Succinic semialdehyde ⇌ 2 proton + Nicotinamide adenine dinucleotide phosphate - reduced + Succinate in the cytosol. succinate-semialdehyde dehydrogenase (NADP), reversible (EC 1.2.1.16), encoded by STY2911. MetaNetX MNXR4910.

Genes: STY3577, STY2620, STY0354, STY1536, STY2911